Tyrosine metabolism in Neisseria cinerea
Subsystem of 483.52 (emmamglass/Bacterial_Pathogens_GENRE_Database), a genome-scale metabolic model of Neisseria cinerea. It holds 6 reactions and 6 genes.
The model file names no subsystems; reactions are grouped by the subsystem or pathway that their identifiers have in BiGG, VMH, KEGG or MetaCyc, so a group may be only a fragment of its pathway.
Identifiers like ncz:NCTC10294_00817 are KEGG genes, often of other species, which seem to stand in for this genome's matching genes.

1. 3,4-Dihydroxyphenylglycolaldehyde Reductase (rxn38318_c), EC 1.1.1.1
   3,4-Dihydroxymandelaldehyde + NADH + H+ ⇌ 3,4-Dihydroxyphenylethyleneglycol + NAD  (cytosol)
   Genes: ncz:NCTC10294_00817 or ncz:NCTC10294_00197 or std:SPPN_10495

2. rxn02883 (rxn02883_c), EC 4.2.1.-
   2-Oxohept-3-enedioate + H2O ⇌ 2,4-Dihydroxyhept-2-enedioate  (cytosol)
   Genes: bpt:Bpet2634

3. 2,4-dihydroxyhept-2-enedioate hydro-lyase (rxn04706_c), EC 4.2.1.-
   2-Hydroxyhepta-2,4-dienedioate + H2O ⇌ 2,4-Dihydroxyhept-2-enedioate  (cytosol)
   Genes: bpt:Bpet2634

4. 3-Fumarylpyruvate Fumarylhydrolase (rxn00801_c), EC 3.7.1.-, 3.7.1.20, 3.7.1.5
   3-Fumarylpyruvate + H2O → Pyruvate + H+ + Fumarate  (cytosol)
   Genes: amah:DLM_2472

5. 3-Hydroxyphenylacetate,NADH:oxygen oxidoreductase (3-hydroxylating) (rxn02363_c), EC 1.14.13.3, 1.14.14.9
   3-Hydroxyphenylacetate + NADH + O2 + H+ → Homoprotocatechuate + H2O + NAD  (cytosol)
   Genes: ncz:NCTC10294_01307

6. 4-hydroxyphenylacetate,NADH:oxygen oxidoreductase (3-hydroxylating) (rxn01945_c), EC 1.14.13.3, 1.14.14.9
   4-Hydroxyphenylacetate + NADH + O2 + H+ → Homoprotocatechuate + H2O + NAD  (cytosol)
   Genes: ncz:NCTC10294_01307

Genes: ncz:NCTC10294_00817, ncz:NCTC10294_00197, std:SPPN_10495, bpt:Bpet2634, amah:DLM_2472, ncz:NCTC10294_01307